AGORA2 Staphylococcus aureus subsp aureus C101: Pentose and glucuronate interconversions
Organism: Staphylococcus aureus subsp aureus C101
3 reactions and 2 genes.

1. L-arabinitol:NADP oxidoreductase, EC 1.1.1.21
   L-arabinitol + Nicotinamide adenine dinucleotide phosphate ⇌ L-arabinose + proton + Nicotinamide adenine dinucleotide phosphate - reduced  (cytosol)
   Genes: SARG_RS08465

2. L-ribulose-5-phosphate 3-epimerase, EC 5.1.3.22, 5.-.-.-
   L-Ribulose 5-phosphate ⇌ L-Xylulose 5-phosphate  (cytosol)
   Genes: 585149.6.1310_38.peg

3. UDPglucoseNAD+ oxidoreductase, EC 1.1.1.22
   Water + 2 Nicotinamide adenine dinucleotide + UDPglucose ⇌ 3 proton + 2 Nicotinamide adenine dinucleotide - reduced + UDP-D-glucuronate  (cytosol)